Streptomycin biosynthesis - Campylobacter jejuni subsp. doylei 269.97
KEGG pathway cjd00521
Organism: Campylobacter jejuni subsp. doylei 269.97 (Prokaryotes > Bacteria > Campylobacterota > Campylobacter)
Derived from the reference map by orthology, which does not show that the pathway is active here.
Class: Metabolism > Biosynthesis of other secondary metabolites

[Reactions]
- dTDP-4-oxo-6-deoxy-D-glucose <=> dTDP-4-dehydro-beta-L-rhamnose (R06514, EC 5.1.3.13). Catalysed by dTDP-4-dehydrorhamnose 3,5-epimerase: JJD26997_0704, JJD26997_0709.
- D-Glucose 1-phosphate <=> D-Glucose 6-phosphate (R08639, EC 5.4.2.2). Catalysed by phosphomannomutase / phosphoglucomutase: algC (JJD26997_1740).
- 1D-myo-Inositol 3-phosphate => myo-Inositol. 1D-myo-Inositol 3-phosphate + H2O <=> myo-Inositol + Orthophosphate (R01187, EC 3.1.3.25). Catalysed by myo-inositol-1(or 4)-monophosphatase: JJD26997_0141.
- D-Glucose => D-Glucose 6-phosphate. ATP + D-Glucose <=> ADP + D-Glucose 6-phosphate (R00299, EC 2.7.1.2). Catalysed by glucokinase: glk (JJD26997_1268).
